One subsystem of Lactobacillus paracollinoides strain TMW 1.1994 (Tjmoutinho/Lactobacillus), a genome-scale metabolic model of Secundilactobacillus paracollinoides: 23 reactions and 42 genes.
The model file names no subsystems; reactions are grouped by the subsystem or pathway that their identifiers have in BiGG, VMH, KEGG or MetaCyc, so a group may be only a fragment of its pathway.

1. ATP:L-aspartate 4-phosphotransferase, EC 2.7.2.4
   ATP + L-Aspartate <-> ADP + 4-Phospho-L-aspartate  (cytosol)
   Genes: (240427_._20_._peg_._2098 or 240427_._20_._peg_._861) or 240427_._20_._peg_._2391

2. L-Aspartate-4-semialdehyde:NADP+ oxidoreductase (phosphorylating), EC 1.2.1.11
   NADPH + H+ + 4-Phospho-L-aspartate -> NADP + Phosphate + L-Aspartate4-semialdehyde  (cytosol)
   Genes: 240427_._20_._peg_._2091 or 240427_._20_._peg_._2091

3. L-Homoserine:NAD+ oxidoreductase, EC 1.1.1.3
   NAD + L-Homoserine <-> NADH + H+ + L-Aspartate4-semialdehyde  (cytosol)
   Genes: (240427_._20_._peg_._1763 or 240427_._20_._peg_._3024) or (240427_._20_._peg_._1763 or 240427_._20_._peg_._3024)

4. L-Homoserine:NADP+ oxidoreductase, EC 1.1.1.3
   NADP + L-Homoserine <-> NADPH + H+ + L-Aspartate4-semialdehyde  (cytosol)
   Genes: (240427_._20_._peg_._1763 or 240427_._20_._peg_._3024) or (240427_._20_._peg_._1763 or 240427_._20_._peg_._3024)

5. ATP:(R)-glycerate 3-phosphotransferase, EC 2.7.1.31
   ATP + Glycerate <-> ADP + H+ + 3-Phosphoglycerate  (cytosol)
   Genes: 240427_._20_._peg_._1271 or 240427_._20_._peg_._461

6. 3-Phospho-D-glycerate:NAD+ 2-oxidoreductase, EC 1.1.1.95
   NAD + 3-Phosphoglycerate <-> NADH + H+ + 3-Phosphonooxypyruvate  (cytosol)
   Genes: 240427_._20_._peg_._1003 or 240427_._20_._peg_._1004 or 240427_._20_._peg_._1005 or 240427_._20_._peg_._2051 or 240427_._20_._peg_._2183 or 240427_._20_._peg_._2228 or 240427_._20_._peg_._2895

7. 3-Phosphoserine:2-oxoglutarate aminotransferase, EC 2.6.1.52
   2-Oxoglutarate + phosphoserine <-> L-Glutamate + 3-Phosphonooxypyruvate  (cytosol)
   Genes: 240427_._20_._peg_._2182

8. D-Glycerate:NADP+ 2-oxidoreductase, EC 1.1.1.79, 1.1.1.81
   NADP + Glycerate <-> NADPH + H+ + Hydroxypyruvate  (cytosol)
   Genes: 240427_._20_._peg_._133 or 240427_._20_._peg_._133

9. D-Glycerate:NAD+ 2-oxidoreductase, EC 1.1.1.26, 1.1.1.29, 1.1.1.81
   NAD + Glycerate <-> NADH + H+ + Hydroxypyruvate  (cytosol)
   Genes: 240427_._20_._peg_._133 or 240427_._20_._peg_._133 or 240427_._20_._peg_._133

10. ATP:L-homoserine O-phosphotransferase, EC 2.7.1.39
   ATP + L-Homoserine <-> ADP + H+ + O-Phospho-L-homoserine  (cytosol)
   Genes: 240427_._20_._peg_._1762

11. O-phospho-L-homoserine phosphate-lyase (adding water;L-threonine-forming), EC 4.2.3.1, 4.2.99.2
   H2O + O-Phospho-L-homoserine -> Phosphate + L-Threonine  (cytosol)
   Genes: 240427_._20_._peg_._3267

12. L-threonine ammonia-lyase (2-oxobutanoate-forming), EC 4.3.1.19
   L-Threonine -> NH3 + 2-Oxobutyrate  (cytosol)
   Genes: 240427_._20_._peg_._2341 or 240427_._20_._peg_._2342

13. L-threonine acetaldehyde-lyase (glycine-forming), EC 4.1.2.5
   L-Threonine <-> Glycine + Acetaldehyde  (cytosol)
   Genes: 240427_._20_._peg_._351

14. 5,10-Methylenetetrahydrofolate:glycine hydroxymethyltransferase, EC 2.1.2.1
   H2O + Glycine + 5-10-Methylenetetrahydrofolate <-> L-Serine + Tetrahydrofolate  (cytosol)
   Genes: 240427_._20_._peg_._805

15. L-serine hydro-lyase (adding hydrogen sulfide, L-cysteine-forming), EC 4.2.1.22
   L-Serine + H+ + H2S <-> H2O + L-Cysteine  (cytosol)
   Genes: 240427_._20_._peg_._2485

16. L-serine hydro-lyase [adding 1-C-(indol-3-yl)glycerol 3-phosphate; L-tryptophan and glyceraldehyde-3-phosphate-forming], EC 4.2.1.20
   L-Serine + Indoleglycerol phosphate -> H2O + L-Tryptophan + Glyceraldehyde3-phosphate  (cytosol)
   Genes: (240427_._20_._peg_._3203 and 240427_._20_._peg_._3204) or 240427_._20_._peg_._2155

17. S-aminomethyldihydrolipoylprotein:(6S)-tetrahydrofolate aminomethyltransferase (ammonia-forming), EC 2.1.2.10
   Tetrahydrofolate + S-Aminomethyldihydrolipoylprotein -> NH3 + 5-10-Methylenetetrahydrofolate + Dihydrolipolprotein  (cytosol)
   Genes: 240427_._20_._peg_._2102 or 240427_._20_._peg_._1571

18. dihydrolipoylprotein:NAD+ oxidoreductase, EC 1.8.1.4
   NAD + Dihydrolipolprotein <-> NADH + H+ + Lipoylprotein  (cytosol)
   Genes: 240427_._20_._peg_._2102 or 240427_._20_._peg_._2102

19. L-Arginine:glycine amidinotransferase, EC 2.1.4.1
   Glycine + L-Arginine <-> Ornithine + Glycocyamine  (cytosol)
   Genes: 240427_._20_._peg_._189 or 240427_._20_._peg_._2432

20. rxn12191, EC 1.1.1.-, 1.1.1.1
   NADP + Choline <-> NADPH + H+ + Betaine aldehyde  (cytosol)
   Genes: 240427_._20_._peg_._1141 or 240427_._20_._peg_._1196 or 240427_._20_._peg_._1263 or 240427_._20_._peg_._1491 or 240427_._20_._peg_._2655 or 240427_._20_._peg_._3025 or 240427_._20_._peg_._3036 or 240427_._20_._peg_._776

21. choline dehydrogenase, EC 1.1.1.1
   NAD + Choline <-> NADH + H+ + Betaine aldehyde  (cytosol)
   Genes: 240427_._20_._peg_._1141 or 240427_._20_._peg_._1196 or 240427_._20_._peg_._1263 or 240427_._20_._peg_._1491 or 240427_._20_._peg_._2655 or 240427_._20_._peg_._3025 or 240427_._20_._peg_._3036 or 240427_._20_._peg_._776

22. L-cystathionine cysteine-lyase (deaminating; 2-oxobutanoate-forming), EC 4.4.1.1
   H2O + Cystathionine -> NH3 + L-Cysteine + 2-Oxobutyrate  (cytosol)
   Genes: 240427_._20_._peg_._2265 or 240427_._20_._peg_._2484

23. D-serine ammonia-lyase, EC 4.3.1.18
   D-Serine -> NH3 + Pyruvate  (cytosol)
   Genes: 240427_._20_._peg_._1328

Subsystem: Glycine, serine and threonine metabolism